One subsystem of 1311.983 (emmamglass/PATHGENN), a genome-scale metabolic model of Streptococcus agalactiae: 5 reactions and 4 genes.
The model file names no subsystems; reactions are grouped by the subsystem or pathway that their identifiers have in BiGG, VMH, KEGG or MetaCyc, so a group may be only a fragment of its pathway.
The model names genes by KEGG entries, such as gpo:GPOL_c09000. These are probably homologs, not this organism's own genes.

1. limonene,NADPH:oxygen oxidoreductase, EC 1.14.13.107
   (+)-Limonene + NADPH + O2 + H+ -> Limonene oxide + H2O + NADP  (cytosol)
   Genes: gpo:GPOL_c09000 or ncy:NOCYR_3944

2. (S)-limonene,NADH:oxygen oxidoreductase, EC 1.14.13.107
   Limonene + NADH + O2 + H+ -> (4S)-Limonene-1,2-epoxide + H2O + NAD  (cytosol)
   Genes: gpo:GPOL_c09000 or ncy:NOCYR_3944

3. Limonene 1,2-Monooxygenase, EC 1.14.13.107
   NADH + O2 + H+ + (+)-Limonene -> H2O + NAD + Limonene oxide  (cytosol)
   Genes: gpo:GPOL_c09000 or ncy:NOCYR_3944

4. (S)-limonene,NADPH:oxygen oxidoreductase, EC 1.14.13.107
   NADPH + O2 + H+ + Limonene -> H2O + NADP + (4S)-Limonene-1,2-epoxide  (cytosol)
   Genes: gpo:GPOL_c09000 or ncy:NOCYR_3944

5. 4-isopropenyl-7-methyloxepan-2-one lactonohydrolase, EC 3.1.1.83
   (4S,7R)-4-Isopropenyl-7-methyl-2-oxo-oxepanone + H2O -> (3S)-6-Hydroxy-3-isopropenyl-heptanoate + H+  (cytosol)
   Genes: lmoi:VV02_16325 or seq:SZO_15360

Subsystem: Limonene and pinene degradation